Core_model_1_0_0_alpha (Subasree514/Flux_Simulations): tetrahydrofolate biosynthesis I
Organism: an organism or community that the file does not name
3 reactions.

1. DIHYDROFOLATEREDUCT-RXN:Dihydrofolate reductase (DIHYDROFOLATEREDUCT_RXN_m), EC 1.5.1.3
   H+ + Dihydrofolate + NADPH => Tetrahydrofolate + NADP  (mitochondrion)

2. GART-RXN:Phosphoribosylglycinamide formyltransferase (GART_RXN_p), EC 2.1.2.2
   5-PHOSPHO-RIBOSYL-GLYCINEAMIDE + 10-FORMYL-THF => Tetrahydrofolate + 5-P-RIBOSYL-N-FORMYLGLYCINEAMIDE + H+  (plastid)

3. METHENYLTHFCYCLOHYDRO-RXN:Methenyltetrahydrofolate cyclohydrolase (METHENYLTHFCYCLOHYDRO_RXN_c), EC 3.5.4.9
   5-10-METHENYL-THF + H2O => H+ + 10-FORMYL-THF  (cytoplasm)